One subsystem of Model Exported from COBRA Toolbox (emilpaulitz/PCM), a genome-scale metabolic model of an organism or community that the file does not name: 6 reactions and 21 genes.

- 2 Glutathione + Dehydroascorbate → Ascorbate + Glutathione disulfide in the chloroplast. glutathione:dehydroascorbate oxidoreductase (EC 1.8.5.1), encoded by LOC121989275 or LOC122038808. Imported from aragem model, gpr from Uniprot
- D-Mannose 1-phosphate + GDP-L-galactose → beta-L-Galactose 1-phosphate + GDP-mannose in the chloroplast. GDP-beta-L-galactose:hexose 1-phosphate guanylyltransferase (EC 2.7.7.69), encoded by Potri.001G355600 or Potri.011G087200 or Potri.017G126100. Evidence and GPR from Uniprot or BRENDA
- H2O, water + beta-L-Galactose 1-phosphate → Orthophosphate + 2 H+, proton + L-Galactose in the chloroplast. beta-L-galactose-1-phosphate phosphohydrolase (EC 3.1.3.93), encoded by LOC121971558 or LOC121976096. Imported from aragem model, gpr from Uniprot
- Adenosine 5-triphosphate + H+, proton + D-Glucuronate → Adenosine 5-diphosphate + D-Glucuronate 1-phosphate in the chloroplast. ATP:D-glucuronate 1-phosphotransferase (EC 2.7.1.43), encoded by Potri.001G343400. Evidence and GPR from Uniprot or BRENDA
- H2O, water + 2 Nicotinamide adenine dinucleotide + UDP-Glucose → 2 Nicotinamide adenine dinucleotide - reduced + UDP-glucuronate in the chloroplast. UDP-glucose:NAD+ 6-oxidoreductase (EC 1.1.1.22), encoded by Potri.008G094300 or Potri.010G159800 or Potri.017G092000 or Potri.004G118600. Evidence and GPR from Uniprot or BRENDA
- UDP-glucuronate ⇌ UDP-D-galacturonate in the chloroplast. UDP-glucuronate 4-epimerase (EC 5.1.3.6), encoded by Potri.006G178500 or Potri.002G116800 or Potri.002G146500 or Potri.001G320000 or Potri.014G068400 or Potri.003G114600 or Potri.018G100400 or Potri.012G128200 or Potri.017G059100. Evidence and GPR from Uniprot or BRENDA

Subsystem: Ascorbate and aldarate metabolism